AGORA2 Klebsiella pneumoniae subsp pneumoniae KPNIH16: Transport, periplasmatic (part 3 of 3)
Organism: Klebsiella pneumoniae subsp pneumoniae KPNIH16
488 reactions.
Reactions are grouped by the subsystem they have in other AGORA2 strains.

- L-methionyl-L-alanine [extracellular] ⇌ L-methionyl-L-alanine [periplasm]. L-methionyl-L-alanine diffusion extracellular to periplasm, no gene assigned.
- ATP [cytoplasm] + H2O [cytoplasm] + L-methionyl-L-alanine [periplasm] → ADP [cytoplasm] + H+ [cytoplasm] + L-methionyl-L-alanine [cytoplasm] + phosphate [cytoplasm]. L-methionyl-L-alanine transport via ABC system, periplasmatic, no gene assigned.
- L-methionine-R-sulfoxide [extracellular] ⇌ L-methionine-R-sulfoxide [periplasm]. L-methionine-R-sulfoxide diffusion extracellular to periplasm, no gene assigned.
- ATP [cytoplasm] + H2O [cytoplasm] + L-methionine-R-sulfoxide [periplasm] → ADP [cytoplasm] + H+ [cytoplasm] + L-methionine-R-sulfoxide [cytoplasm] + phosphate [cytoplasm]. L-methionine R-oxide transport via ABC system, periplasmatic, no gene assigned.
- L-Methionine Sulfoxide [extracellular] ⇌ L-Methionine Sulfoxide [periplasm]. L-Methionine Sulfoxide diffusion extracellular to periplasm, no gene assigned.
- ATP [cytoplasm] + H2O [cytoplasm] + L-Methionine Sulfoxide [periplasm] → ADP [cytoplasm] + H+ [cytoplasm] + L-Methionine Sulfoxide [cytoplasm] + phosphate [cytoplasm]. L-methionine S-oxide transport via ABC system, periplasmatic, no gene assigned.
- D-Methionine [extracellular] ⇌ D-Methionine [periplasm]. D-Methionine diffusion extracellular to periplasm, no gene assigned.
- ATP [cytoplasm] + H2O [cytoplasm] + D-Methionine [periplasm] → ADP [cytoplasm] + H+ [cytoplasm] + D-Methionine [cytoplasm] + phosphate [cytoplasm]. D-methionine transport via ABC system, periplasmatic, no gene assigned.
- L-methionine [extracellular] ⇌ L-methionine [periplasm]. L-methionine diffusion extracellular to periplasm, no gene assigned.
- ATP [cytoplasm] + H2O [cytoplasm] + L-methionine [periplasm] → ADP [cytoplasm] + H+ [cytoplasm] + L-methionine [cytoplasm] + phosphate [cytoplasm]. L-methionine transport via ABC system, periplasmatic, no gene assigned.
- magnesium [extracellular] ⇌ magnesium [periplasm]. magnesium diffusion extracellular to periplasm, no gene assigned.
- ATP [cytoplasm] + H2O [cytoplasm] + magnesium [periplasm] → ADP [cytoplasm] + H+ [cytoplasm] + magnesium [cytoplasm] + phosphate [cytoplasm]. magnesium transport via ABC system, periplasmatic, no gene assigned.
- magnesium [cytoplasm] ⇌ magnesium [periplasm]. magnesium transport in/out via permease (no H+), periplasmatic, no gene assigned.
- Menaquinone 8 [cytoplasm] ⇌ Menaquinone 8 [periplasm]. Menaquinone Secretion/ Uptake (Menaquinone 8), periplasmatic, no gene assigned.
- Menaquinone 8 [extracellular] ⇌ Menaquinone 8 [periplasm]. Menaquinone 8 diffusion extracellular to periplasm, no gene assigned.
- methylammonium [cytoplasm] ⇌ methylammonium [periplasm]. Facilitated Diffusion via Aquaporin into Extracellular Space, periplasmatic, no gene assigned.
- methylammonium [extracellular] ⇌ methylammonium [periplasm]. methylammonium diffusion extracellular to periplasm, no gene assigned.
- Mn2+ [extracellular] ⇌ Mn2+ [periplasm]. Mn2+ diffusion extracellular to periplasm, no gene assigned.
- ATP [cytoplasm] + H2O [cytoplasm] + Mn2+ [periplasm] → ADP [cytoplasm] + H+ [cytoplasm] + Mn2+ [cytoplasm] + phosphate [cytoplasm]. manganese transport via ABC system, periplasmatic, no gene assigned.
- H+ [periplasm] + Mn2+ [periplasm] → H+ [cytoplasm] + Mn2+ [cytoplasm]. manganese transport in via proton symport, periplasmatic, no gene assigned.
- D-Mannitol [extracellular] ⇌ D-Mannitol [periplasm]. D-Mannitol diffusion extracellular to periplasm, no gene assigned.
- D-Mannitol [periplasm] + Phosphoenolpyruvate [cytoplasm] → D-Mannitol 1-phosphate [cytoplasm] + Pyruvate [cytoplasm]. mannitol transport via PEP:Pyr PTS, periplasmatic, no gene assigned.
- 3-(n-Morpholino)Propanesulfonic Acid [extracellular] ⇌ 3-(n-Morpholino)Propanesulfonic Acid [periplasm]. 3-(n-Morpholino)Propanesulfonic Acid diffusion extracellular to periplasm, no gene assigned.
- ATP [cytoplasm] + H2O [cytoplasm] + 3-(n-Morpholino)Propanesulfonic Acid [periplasm] → ADP [cytoplasm] + H+ [cytoplasm] + 3-(n-Morpholino)Propanesulfonic Acid [cytoplasm] + phosphate [cytoplasm]. MOPS transport via ABC system, periplasmatic, no gene assigned.
- methanesulfonate [extracellular] ⇌ methanesulfonate [periplasm]. methanesulfonate diffusion extracellular to periplasm, no gene assigned.
- ATP [cytoplasm] + H2O [cytoplasm] + methanesulfonate [periplasm] → ADP [cytoplasm] + H+ [cytoplasm] + methanesulfonate [cytoplasm] + phosphate [cytoplasm]. methanesulfonate transport via ABC system (periplasm), periplasmatic, no gene assigned.
- Sodium [extracellular] ⇌ Sodium [periplasm]. Sodium diffusion extracellular to periplasm, no gene assigned.
- H+ [cytoplasm] + Nicotinate [cytoplasm] ⇌ H+ [periplasm] + Nicotinate [periplasm]. Nicotinic acid transport by proton symport reversible, periplasmatic, no gene assigned.
- Nicotinate [extracellular] ⇌ Nicotinate [periplasm]. Nicotinate diffusion extracellular to periplasm, no gene assigned.
- H+ [periplasm] + Sodium [cytoplasm] → H+ [cytoplasm] + Sodium [periplasm]. sodium transport out via proton antiport, periplasmatic, no gene assigned.
- H+ [cytoplasm] + Nicotinamide [cytoplasm] ⇌ H+ [periplasm] + Nicotinamide [periplasm]. Nicotinamide transport by proton symport reversible, periplasmatic, no gene assigned.
- Nicotinamide [extracellular] ⇌ Nicotinamide [periplasm]. Nicotinamide diffusion extracellular to periplasm, no gene assigned.
- Nitrosochloramphenicol [extracellular] ⇌ Nitrosochloramphenicol [periplasm]. Nitrosochloramphenicol diffusion extracellular to periplasm, no gene assigned.
- Ammonium [periplasm] ⇌ Ammonium [cytoplasm]. Transport of Ammonium ion, periplasmatic, no gene assigned.
- Ammonium [extracellular] ⇌ Ammonium [periplasm]. Ammonium diffusion extracellular to periplasm, no gene assigned.
- nickel [extracellular] ⇌ nickel [periplasm]. nickel diffusion extracellular to periplasm, no gene assigned.
- ATP [cytoplasm] + H2O [cytoplasm] + nickel [periplasm] → ADP [cytoplasm] + H+ [cytoplasm] + nickel [cytoplasm] + phosphate [cytoplasm]. nickel transport via ABC system, periplasmatic, no gene assigned.
- NMN [extracellular] ⇌ NMN [periplasm]. NMN diffusion extracellular to periplasm, no gene assigned.
- NMN [periplasm] → NMN [cytoplasm]. NMN permease, periplasmatic, no gene assigned.
- Nitrite [extracellular] ⇌ Nitrite [periplasm]. Nitrite diffusion extracellular to periplasm, no gene assigned.
- H+ [periplasm] + Nitrite [periplasm] ⇌ H+ [cytoplasm] + Nitrite [cytoplasm]. nitrite transport in via proton symport, reversible, periplasmatic, no gene assigned.
- Nitrite [cytoplasm] + Nitrate [periplasm] → Nitrite [periplasm] + Nitrate [cytoplasm]. nitrate transport in via nitrite antiport, periplasmatic, no gene assigned.
- Nitrate [extracellular] ⇌ Nitrate [periplasm]. Nitrate diffusion extracellular to periplasm, no gene assigned.
- ATP [cytoplasm] + H2O [cytoplasm] + Nitrate [periplasm] → ADP [cytoplasm] + H+ [cytoplasm] + Nitrate [cytoplasm] + phosphate [cytoplasm]. nitrate transport via ABC system, periplasmatic (EC 3.6.3.26), no gene assigned.
- H+ [periplasm] + Nitrate [periplasm] → H+ [cytoplasm] + Nitrate [cytoplasm]. nitrate transport in via proton symport, periplasmatic, no gene assigned.
- Nitrazepam, Benzalin, Neozepam [extracellular] ⇌ Nitrazepam, Benzalin, Neozepam [periplasm]. Nitrazepam, Benzalin, Neozepam diffusion extracellular to periplasm, no gene assigned.
- O2 [periplasm] → O2 [cytoplasm]. O2 transport in via diffusion, periplasmatic, no gene assigned.
- O2 [extracellular] ⇌ O2 [periplasm]. O2 diffusion extracellular to periplasm, no gene assigned.
- octadecanoate (n-C18:0) [extracellular] ⇌ octadecanoate (n-C18:0) [periplasm]. octadecanoate (n-C18:0) diffusion extracellular to periplasm, no gene assigned.
- H+ [periplasm] + octadecanoate (n-C18:0) [periplasm] → H+ [cytoplasm] + octadecanoate (n-C18:0) [cytoplasm]. Octadecanoate transport via proton symport, periplasmatic, no gene assigned.
- oxalate(2-) [cytoplasm] → oxalate(2-) [periplasm]. Oxalate secretion by diffusion, periplasmatic, no gene assigned.
- oxalate(2-) [extracellular] ⇌ oxalate(2-) [periplasm]. oxalate(2-) diffusion extracellular to periplasm, no gene assigned.
- Lead [extracellular] ⇌ Lead [periplasm]. Lead diffusion extracellular to periplasm, no gene assigned.
- ATP [cytoplasm] + H2O [cytoplasm] + Lead [cytoplasm] → ADP [cytoplasm] + H+ [cytoplasm] + Lead [periplasm] + phosphate [cytoplasm]. Lead (Pb+2) ABC transporter, periplasmatic, no gene assigned.
- p-Cresol [extracellular] ⇌ p-Cresol [periplasm]. p-Cresol diffusion extracellular to periplasm, no gene assigned.
- H+ [periplasm] + p-Cresol [periplasm] ⇌ H+ [cytoplasm] + p-Cresol [cytoplasm]. p-cresol transport via proton symport, periplasmatic, no gene assigned.
- Protoheme [extracellular] ⇌ Protoheme [periplasm]. Protoheme diffusion extracellular to periplasm, no gene assigned.
- ATP [cytoplasm] + H2O [cytoplasm] + Protoheme [periplasm] → ADP [cytoplasm] + H+ [cytoplasm] + Protoheme [cytoplasm] + phosphate [cytoplasm]. Heme transport via ABC system, periplasmatic, no gene assigned.
- L-phenylalanine [extracellular] ⇌ L-phenylalanine [periplasm]. L-phenylalanine diffusion extracellular to periplasm, no gene assigned.
- H+ [periplasm] + L-phenylalanine [periplasm] → H+ [cytoplasm] + L-phenylalanine [cytoplasm]. L-phenylalanine transport via proton symport, periplasmatic, no gene assigned.
- L-phenylalanine [periplasm] ⇌ L-phenylalanine [cytoplasm]. Transport of L-Phenylalanine  via Diffusion, periplasmatic, no gene assigned.
- Pimelate [extracellular] ⇌ Pimelate [periplasm]. Pimelate diffusion extracellular to periplasm, no gene assigned.
- Pimelate [periplasm] ⇌ Pimelate [cytoplasm]. pimelate transport via diffusion, reversible, periplasmatic, no gene assigned.
- ATP [cytoplasm] + H2O [cytoplasm] + phosphate [periplasm] → ADP [cytoplasm] + H+ [cytoplasm] + 2 phosphate [cytoplasm]. phosphate transport via ABC system, periplasmatic, no gene assigned.
- H+ [periplasm] + phosphate [periplasm] → H+ [cytoplasm] + phosphate [cytoplasm]. PIt6b irreversible, periplasmatic, no gene assigned.
- 3 Sodium [periplasm] + phosphate [periplasm] → 3 Sodium [cytoplasm] + phosphate [cytoplasm]. PIt7ir, periplasmatic, no gene assigned.
- phosphate [extracellular] ⇌ phosphate [periplasm]. hydrogenphosphate diffusion extracellular to periplasm, no gene assigned.
- (R)-Pantothenate [extracellular] ⇌ (R)-Pantothenate [periplasm]. (R)-Pantothenate diffusion extracellular to periplasm, no gene assigned.
- Sodium [periplasm] + (R)-Pantothenate [periplasm] → Sodium [cytoplasm] + (R)-Pantothenate [cytoplasm]. Pantothenate sodium symporter, periplasmatic, no gene assigned.
- Diphosphate [cytoplasm] → Diphosphate [periplasm]. Diphosphate exporter, periplasmatic, no gene assigned.
- Diphosphate [extracellular] ⇌ Diphosphate [periplasm]. Diphosphate diffusion extracellular to periplasm, no gene assigned.
- Phenylpropanoate [extracellular] ⇌ Phenylpropanoate [periplasm]. Phenylpropanoate diffusion extracellular to periplasm, no gene assigned.
- H+ [periplasm] + Phenylpropanoate [periplasm] ⇌ H+ [cytoplasm] + Phenylpropanoate [cytoplasm]. 3-phenylpropionate transport via proton symport, reversible, periplasmatic, no gene assigned.
- L-proline [extracellular] ⇌ L-proline [periplasm]. L-proline diffusion extracellular to periplasm, no gene assigned.
- L-proline [periplasm] ⇌ L-proline [cytoplasm]. Transport of Proline via Pat4, periplasmatic, no gene assigned.
- ATP [cytoplasm] + H2O [cytoplasm] + L-proline [periplasm] → ADP [cytoplasm] + H+ [cytoplasm] + phosphate [cytoplasm] + L-proline [cytoplasm]. L-proline transport via ABC system, periplasmatic, no gene assigned.
- H+ [periplasm] + L-proline [periplasm] → H+ [cytoplasm] + L-proline [cytoplasm]. L proline transport in via proton symport, periplasmatic, no gene assigned.
- Sodium [periplasm] + L-proline [periplasm] → Sodium [cytoplasm] + L-proline [cytoplasm]. Na+/Proline-L Symporter, periplasmatic, no gene assigned.
- Putrescine [extracellular] ⇌ Putrescine [periplasm]. Putrescine diffusion extracellular to periplasm, no gene assigned.
- ATP [cytoplasm] + H2O [cytoplasm] + Putrescine [periplasm] → ADP [cytoplasm] + H+ [cytoplasm] + phosphate [cytoplasm] + Putrescine [cytoplasm]. Putrescine-ABC transport, periplasmatic (EC 3.6.3.31), no gene assigned.
- R406 [extracellular] ⇌ R406 [periplasm]. R406 diffusion extracellular to periplasm, no gene assigned.
- R788 (Fostamatinib) [extracellular] ⇌ R788 (Fostamatinib) [periplasm]. R788 (Fostamatinib) diffusion extracellular to periplasm, no gene assigned.
- Raffinose [extracellular] ⇌ Raffinose [periplasm]. Raffinose diffusion extracellular to periplasm, no gene assigned.
- ATP [cytoplasm] + H2O [cytoplasm] + Raffinose [periplasm] → ADP [cytoplasm] + H+ [cytoplasm] + phosphate [cytoplasm] + Raffinose [cytoplasm]. raffinose transport via ABC system (import), periplasmatic, no gene assigned.
- Riboflavin [extracellular] ⇌ Riboflavin [periplasm]. Riboflavin diffusion extracellular to periplasm, no gene assigned.
- H+ [periplasm] + Riboflavin [periplasm] ⇌ H+ [cytoplasm] + Riboflavin [cytoplasm]. riboflavin transport in via proton symport reversible, periplasmatic, no gene assigned.
- D-ribose [extracellular] ⇌ D-ribose [periplasm]. D-ribose diffusion extracellular to periplasm, no gene assigned.
- ATP [cytoplasm] + H2O [cytoplasm] + D-ribose [periplasm] → ADP [cytoplasm] + H+ [cytoplasm] + phosphate [cytoplasm] + D-ribose [cytoplasm]. D-ribose transport via ABC system, periplasmatic (EC 3.6.3.17), no gene assigned.
- ATP [cytoplasm] + H2O [cytoplasm] + D-ribose [cytoplasm] → ADP [cytoplasm] + H+ [cytoplasm] + phosphate [cytoplasm] + D-ribose [periplasm]. D-ribose transport out via ABC system, periplasmatic, no gene assigned.
- L-Rhamnose [extracellular] ⇌ L-Rhamnose [periplasm]. L-Rhamnose diffusion extracellular to periplasm, no gene assigned.
- H+ [periplasm] + L-Rhamnose [periplasm] ⇌ H+ [cytoplasm] + L-Rhamnose [cytoplasm]. L-rhamnose transport via proton symport, periplasmatic, no gene assigned.
- Salicin [extracellular] ⇌ Salicin [periplasm]. Salicin diffusion extracellular to periplasm, no gene assigned.
- Phosphoenolpyruvate [cytoplasm] + Salicin [periplasm] → Pyruvate [cytoplasm] + Salicin 6-phosphate [cytoplasm]. salicin transport via PEP:Pyr PTS, periplasmatic, no gene assigned.
- D-glucitol [extracellular] ⇌ D-glucitol [periplasm]. D-glucitol diffusion extracellular to periplasm, no gene assigned.
- Phosphoenolpyruvate [cytoplasm] + D-glucitol [periplasm] → Pyruvate [cytoplasm] + D-Sorbitol 6-phosphate [cytoplasm]. D sorbitol transport via PEPPyr PTS, periplasmatic, no gene assigned.
- D-serine [extracellular] ⇌ D-serine [periplasm]. D-serine diffusion extracellular to periplasm, no gene assigned.
- H+ [periplasm] + D-serine [periplasm] ⇌ H+ [cytoplasm] + D-serine [cytoplasm]. d_Serine transport via proton symport, periplasmatic, no gene assigned.
- L-serine [extracellular] ⇌ L-serine [periplasm]. L-serine diffusion extracellular to periplasm, no gene assigned.
- H+ [periplasm] + L-serine [periplasm] → H+ [cytoplasm] + L-serine [cytoplasm]. Major Facilitator (Mfs) Tcdb:2.A.18.8.1, periplasmatic, no gene assigned.
- L-serine [periplasm] ⇌ L-serine [cytoplasm]. Major Facilitator (Mfs) Tcdb:2.A.1.44.1, periplasmatic, no gene assigned.
- Siroheme [extracellular] ⇌ Siroheme [periplasm]. Siroheme diffusion extracellular to periplasm, no gene assigned.
- ATP [cytoplasm] + H2O [cytoplasm] + Siroheme [periplasm] → ADP [cytoplasm] + H+ [cytoplasm] + phosphate [cytoplasm] + Siroheme [cytoplasm]. Siroheme transport via ABC system, periplasmatic, no gene assigned.
- sulfate [extracellular] ⇌ sulfate [periplasm]. sulfate diffusion extracellular to periplasm, no gene assigned.
- H+ [periplasm] + sulfate [periplasm] ⇌ H+ [cytoplasm] + sulfate [cytoplasm]. sulfate transport in via proton symport, periplasmatic, no gene assigned.
- ATP [cytoplasm] + H2O [cytoplasm] + sulfate [periplasm] → ADP [cytoplasm] + H+ [cytoplasm] + phosphate [cytoplasm] + sulfate [cytoplasm]. sulfate transport via ABC system, periplasmatic (EC 3.6.3.25), no gene assigned.
- Spermidine [extracellular] ⇌ Spermidine [periplasm]. Spermidine diffusion extracellular to periplasm, no gene assigned.
- ATP [cytoplasm] + H2O [cytoplasm] + Spermidine [periplasm] → ADP [cytoplasm] + H+ [cytoplasm] + phosphate [cytoplasm] + Spermidine [cytoplasm]. spermidine transport via ABC system, periplasmatic (EC 3.6.3.31), no gene assigned.
- L-Sorbose [extracellular] ⇌ L-Sorbose [periplasm]. L-Sorbose diffusion extracellular to periplasm, no gene assigned.
- ATP [cytoplasm] + H2O [cytoplasm] + L-Sorbose [periplasm] → ADP [cytoplasm] + H+ [cytoplasm] + phosphate [cytoplasm] + L-Sorbose [cytoplasm]. L-sorbose transport via ABC system, periplasmatic, no gene assigned.
- Stachyose [extracellular] ⇌ Stachyose [periplasm]. Stachyose diffusion extracellular to periplasm, no gene assigned.
- ATP [cytoplasm] + H2O [cytoplasm] + Stachyose [periplasm] → ADP [cytoplasm] + H+ [cytoplasm] + phosphate [cytoplasm] + Stachyose [cytoplasm]. stachyose transport via ABC system (import), periplasmatic, no gene assigned.
- Succinate [extracellular] ⇌ Succinate [periplasm]. Succinate diffusion extracellular to periplasm, no gene assigned.
- 2 H+ [periplasm] + Succinate [periplasm] → 2 H+ [cytoplasm] + Succinate [cytoplasm]. succinate transport via proton symport (2 H), periplasmatic, no gene assigned.
- Succinate [cytoplasm] ⇌ Succinate [periplasm]. Succinate transport via diffusion, periplasmatic, no gene assigned.
- 3 H+ [periplasm] + Succinate [periplasm] → 3 H+ [cytoplasm] + Succinate [cytoplasm]. Succintate transport via proton symport (3 H), periplasmatic, no gene assigned.
- Sucrose [extracellular] ⇌ Sucrose [periplasm]. Sucrose diffusion extracellular to periplasm, no gene assigned.
- Phosphoenolpyruvate [cytoplasm] + Sucrose [periplasm] → Pyruvate [cytoplasm] + Sucrose 6-phosphate [cytoplasm]. sucrose transport via PEP:Pyr PTS, periplasmatic, no gene assigned.
- sulfoacetate [extracellular] ⇌ sulfoacetate [periplasm]. sulfoacetate diffusion extracellular to periplasm, no gene assigned.
- ATP [cytoplasm] + H2O [cytoplasm] + sulfoacetate [periplasm] → ADP [cytoplasm] + H+ [cytoplasm] + phosphate [cytoplasm] + sulfoacetate [cytoplasm]. sulfoacetate transport via ABC system, periplasmatic, no gene assigned.
- Taurine [extracellular] ⇌ Taurine [periplasm]. Taurine diffusion extracellular to periplasm, no gene assigned.
- ATP [cytoplasm] + H2O [cytoplasm] + Taurine [periplasm] → ADP [cytoplasm] + H+ [cytoplasm] + phosphate [cytoplasm] + Taurine [cytoplasm]. taurine transport via ABC system, periplasmatic (EC 3.6.3.36), no gene assigned.
- taurocholate [extracellular] ⇌ taurocholate [periplasm]. Taurocholate diffusion extracellular to periplasm, no gene assigned.
- taurochenodeoxycholate [extracellular] ⇌ taurochenodeoxycholate [periplasm]. taurochenodeoxycholate diffusion extracellular to periplasm, no gene assigned.
- Taurodeoxycholic acid [extracellular] ⇌ Taurodeoxycholic acid [periplasm]. Taurodeoxycholic acid diffusion extracellular to periplasm, no gene assigned.
- Thiamin [extracellular] ⇌ Thiamin [periplasm]. Thiamin diffusion extracellular to periplasm, no gene assigned.
- ATP [cytoplasm] + H2O [cytoplasm] + Thiamin [periplasm] → ADP [cytoplasm] + H+ [cytoplasm] + phosphate [cytoplasm] + Thiamin [cytoplasm]. thiamine transport via ABC system, periplasmatic, no gene assigned.
- H+ [cytoplasm] + Thiamin [periplasm] ⇌ H+ [periplasm] + Thiamin [cytoplasm]. Thiamine Transport in via Proton Antiport, periplasmatic, no gene assigned.
- L-threonine [extracellular] ⇌ L-threonine [periplasm]. L-threonine diffusion extracellular to periplasm, no gene assigned.
- H+ [periplasm] + L-threonine [periplasm] ⇌ H+ [cytoplasm] + L-threonine [cytoplasm]. L-threonine reversible transport via proton symport, periplasmatic, no gene assigned.
- Thymidine [extracellular] ⇌ Thymidine [periplasm]. Thymidine diffusion extracellular to periplasm, no gene assigned.
- H+ [periplasm] + Thymidine [periplasm] ⇌ H+ [cytoplasm] + Thymidine [cytoplasm]. Thymidine Transport in via Proton Symport Reversible, periplasmatic, no gene assigned.
- Trimethylamine N-oxide [extracellular] ⇌ Trimethylamine N-oxide [periplasm]. Trimethylamine N-oxide diffusion extracellular to periplasm, no gene assigned.
- trimethylamine [extracellular] ⇌ trimethylamine [periplasm]. trimethylamine diffusion extracellular to periplasm, no gene assigned.
- H+ [periplasm] + trimethylamine [periplasm] ⇌ H+ [cytoplasm] + trimethylamine [cytoplasm]. Trimethylamine transport via proton symport, reversible, periplasmatic, no gene assigned.
- Trehalose [extracellular] ⇌ Trehalose [periplasm]. Trehalose diffusion extracellular to periplasm, no gene assigned.
- Phosphoenolpyruvate [cytoplasm] + Trehalose [periplasm] → Pyruvate [cytoplasm] + alpha,alpha-Trehalose 6-phosphate [cytoplasm]. trehalose transport via PEP:Pyr PTS, periplasmatic (EC 2.7.1.69), no gene assigned.
- L-tryptophan [extracellular] ⇌ L-tryptophan [periplasm]. L-tryptophan diffusion extracellular to periplasm, no gene assigned.
- H+ [periplasm] + L-tryptophan [periplasm] ⇌ H+ [cytoplasm] + L-tryptophan [cytoplasm]. L-tryptophan reversible transport via proton symport, periplasmatic, no gene assigned.
- thiosulfate(2-) [extracellular] ⇌ thiosulfate(2-) [periplasm]. thiosulfate(2-) diffusion extracellular to periplasm, no gene assigned.
- ATP [cytoplasm] + H2O [cytoplasm] + thiosulfate(2-) [periplasm] → ADP [cytoplasm] + H+ [cytoplasm] + phosphate [cytoplasm] + thiosulfate(2-) [cytoplasm]. thiosulfate transport via ABC system, periplasmatic (EC 3.6.3.25), no gene assigned.
- tetradecanoate (n-C14:0) [extracellular] ⇌ tetradecanoate (n-C14:0) [periplasm]. tetradecanoate (n-C14:0) diffusion extracellular to periplasm, no gene assigned.
- H+ [periplasm] + tetradecanoate (n-C14:0) [periplasm] → H+ [cytoplasm] + tetradecanoate (n-C14:0) [cytoplasm]. Tetradecanoate transport via proton symport, periplasmatic, no gene assigned.
- Tyramine [extracellular] ⇌ Tyramine [periplasm]. tyraminium diffusion extracellular to periplasm, no gene assigned.
- H+ [periplasm] + Tyramine [periplasm] ⇌ H+ [cytoplasm] + Tyramine [cytoplasm]. Tyramine transport in via proton symport reversible, periplasmatic, no gene assigned.
- L-tyrosine [extracellular] ⇌ L-tyrosine [periplasm]. L-tyrosine diffusion extracellular to periplasm, no gene assigned.
- H+ [periplasm] + L-tyrosine [periplasm] ⇌ H+ [cytoplasm] + L-tyrosine [cytoplasm]. L-tyrosine reversible transport via proton symport, periplasmatic, no gene assigned.
- uracil [extracellular] ⇌ uracil [periplasm]. uracil diffusion extracellular to periplasm, no gene assigned.
- H+ [periplasm] + uracil [periplasm] → H+ [cytoplasm] + uracil [cytoplasm]. uracil transport in via proton symport, periplasmatic, no gene assigned.
- Urea [extracellular] ⇌ Urea [periplasm]. Urea diffusion extracellular to periplasm, no gene assigned.
- Urea [periplasm] ⇌ Urea [cytoplasm]. Urea Transport via Facilitate Diffusion, periplasmatic, no gene assigned.
- Uridine [extracellular] ⇌ Uridine [periplasm]. Uridine diffusion extracellular to periplasm, no gene assigned.
- H+ [periplasm] + Uridine [periplasm] ⇌ H+ [cytoplasm] + Uridine [cytoplasm]. Uridine Transport in via Proton Symport Reversible, periplasmatic, no gene assigned.
- L-valine [extracellular] ⇌ L-valine [periplasm]. L-valine diffusion extracellular to periplasm, no gene assigned.
- ATP [cytoplasm] + H2O [cytoplasm] + L-valine [periplasm] → ADP [cytoplasm] + H+ [cytoplasm] + phosphate [cytoplasm] + L-valine [cytoplasm]. L-valine transport via ABC system, periplasmatic, no gene assigned.
- H+ [periplasm] + L-valine [periplasm] ⇌ H+ [cytoplasm] + L-valine [cytoplasm]. L-valine reversible transport via proton symport, periplasmatic, no gene assigned.
- Sodium [periplasm] + L-valine [periplasm] → Sodium [cytoplasm] + L-valine [cytoplasm]. L-Valine Transport in via Sodium Symport, periplasmatic, no gene assigned.
- Xanthine [extracellular] ⇌ Xanthine [periplasm]. Xanthine diffusion extracellular to periplasm, no gene assigned.
- H+ [periplasm] + Xanthine [periplasm] → H+ [cytoplasm] + Xanthine [cytoplasm]. xanthine transport in via proton symport, periplasmatic, no gene assigned.
- Xylooligosaccharide, xylotetraose [extracellular] ⇌ Xylooligosaccharide, xylotetraose [periplasm]. Xylooligosaccharide, xylotetraose diffusion extracellular to periplasm, no gene assigned.
- ATP [cytoplasm] + H2O [cytoplasm] + Xylooligosaccharide, xylotetraose [periplasm] → ADP [cytoplasm] + H+ [cytoplasm] + phosphate [cytoplasm] + Xylooligosaccharide, xylotetraose [cytoplasm]. Xylotetraose transport via ABC system, periplasmatic, no gene assigned.
- aldehydo-D-xylose [extracellular] ⇌ aldehydo-D-xylose [periplasm]. aldehydo-D-xylose diffusion extracellular to periplasm, no gene assigned.
- ATP [cytoplasm] + H2O [cytoplasm] + aldehydo-D-xylose [periplasm] → ADP [cytoplasm] + H+ [cytoplasm] + phosphate [cytoplasm] + aldehydo-D-xylose [cytoplasm]. D-xylose transport via ABC system, periplasmatic, no gene assigned.
- aldehydo-D-xylose [periplasm] ⇌ aldehydo-D-xylose [cytoplasm]. D-Xylose Reversible Transport, periplasmatic, no gene assigned.
- Zinc [extracellular] ⇌ Zinc [periplasm]. Zinc diffusion extracellular to periplasm, no gene assigned.
- ATP [cytoplasm] + H2O [cytoplasm] + Zinc [periplasm] → ADP [cytoplasm] + H+ [cytoplasm] + phosphate [cytoplasm] + Zinc [cytoplasm]. zinc transport via ABC system, periplasmatic (EC 3.6.3.5), no gene assigned.